Biosynthesis of secondary metabolites - Clavibacter phaseoli (part 1 of 2)
KEGG pathway cpha01110
Organism: Clavibacter phaseoli (Prokaryotes > Bacteria > Actinomycetota > Clavibacter)
Derived from the reference map by orthology, which does not show that the pathway is active here.
Class: Pathway map

## Valine/isoleucine biosynthesis, pyruvate => valine / 2-oxobutanoate => isoleucine (module M00019, complete in this genome)
Step 1: Pyruvate <=> (S)-2-Acetolactate. (S)-2-Acetolactate + CO2 <=> 2 Pyruvate (R00226, EC 2.2.1.6). Catalysed by acetolactate synthase I/II/III large subunit: FGI33_07815; acetolactate synthase I/III small subunit: ilvN (FGI33_07810).
Step 2: (S)-2-Acetolactate <=> 3-Hydroxy-3-methyl-2-oxobutanoic acid (R05071, EC 1.1.1.86). Catalysed by ketol-acid reductoisomerase: ilvC (FGI33_07805).
Step 3: 3-Hydroxy-3-methyl-2-oxobutanoic acid <=> (R)-2,3-Dihydroxy-3-methylbutanoate. (R)-2,3-Dihydroxy-3-methylbutanoate + NADP+ <=> 3-Hydroxy-3-methyl-2-oxobutanoic acid + NADPH + H+ (R04440, EC 1.1.1.86). Catalysed by ketol-acid reductoisomerase: ilvC.
- Alternative to steps 2-3: (S)-2-Acetolactate => (R)-2,3-Dihydroxy-3-methylbutanoate. (R)-2,3-Dihydroxy-3-methylbutanoate + NADP+ <=> (S)-2-Acetolactate + NADPH + H+ (R04439, EC 1.1.1.86). Catalysed by ketol-acid reductoisomerase: ilvC.
Step 4: (R)-2,3-Dihydroxy-3-methylbutanoate <=> 3-Methyl-2-oxobutanoic acid. (R)-2,3-Dihydroxy-3-methylbutanoate <=> 3-Methyl-2-oxobutanoic acid + H2O (R04441, EC 4.2.1.9). Catalysed by dihydroxy-acid dehydratase: ilvD (FGI33_07820).
Step 5: 3-Methyl-2-oxobutanoic acid <=> L-Valine. L-Valine + 2-Oxoglutarate <=> 3-Methyl-2-oxobutanoic acid + L-Glutamate (R01214, EC 2.6.1.42). Catalysed by branched-chain amino acid aminotransferase: FGI33_07760.
Step 6: New starting compound: 2-Oxobutanoate <=> (S)-2-Aceto-2-hydroxybutanoate. Pyruvate + 2-Oxobutanoate <=> (S)-2-Aceto-2-hydroxybutanoate + CO2 (R08648, EC 2.2.1.6). Catalysed by acetolactate synthase I/II/III large subunit: FGI33_07815; acetolactate synthase I/III small subunit: ilvN.
Step 7: (S)-2-Aceto-2-hydroxybutanoate <=> (R)-3-Hydroxy-3-methyl-2-oxopentanoate (R05069, EC 1.1.1.86). Catalysed by ketol-acid reductoisomerase: ilvC.
Step 8: (R)-3-Hydroxy-3-methyl-2-oxopentanoate <=> (R)-2,3-Dihydroxy-3-methylpentanoate. (R)-2,3-Dihydroxy-3-methylpentanoate + NADP+ <=> (R)-3-Hydroxy-3-methyl-2-oxopentanoate + NADPH + H+ (R05068, EC 1.1.1.86). Catalysed by ketol-acid reductoisomerase: ilvC.
Step 9: (R)-2,3-Dihydroxy-3-methylpentanoate <=> (S)-3-Methyl-2-oxopentanoic acid. (R)-2,3-Dihydroxy-3-methylpentanoate <=> (S)-3-Methyl-2-oxopentanoic acid + H2O (R05070, EC 4.2.1.9). Catalysed by dihydroxy-acid dehydratase: ilvD.
Step 10: (S)-3-Methyl-2-oxopentanoic acid <=> L-Isoleucine. L-Isoleucine + 2-Oxoglutarate <=> (S)-3-Methyl-2-oxopentanoic acid + L-Glutamate (R02199, EC 2.6.1.42). Catalysed by branched-chain amino acid aminotransferase: FGI33_07760.

## Histidine biosynthesis, PRPP => histidine (module M00026, complete in this genome)
Step 1: 5-Phospho-alpha-D-ribose 1-diphosphate <=> 1-(5-Phospho-D-ribosyl)-ATP. 1-(5-Phospho-D-ribosyl)-ATP + Diphosphate <=> ATP + 5-Phospho-alpha-D-ribose 1-diphosphate (R01071, EC 2.4.2.17). Catalysed by ATP phosphoribosyltransferase: FGI33_04290.
Step 2: 1-(5-Phospho-D-ribosyl)-ATP <=> Phosphoribosyl-AMP. 1-(5-Phospho-D-ribosyl)-ATP + H2O <=> Phosphoribosyl-AMP + Diphosphate (R04035, EC 3.6.1.31). Catalysed by phosphoribosyl-ATP pyrophosphohydrolase: FGI33_04285.
Step 3: Phosphoribosyl-AMP <=> 5-(5-Phospho-D-ribosylaminoformimino)-1-(5-phosphoribosyl)-imidazole-4-carboxamide. Phosphoribosyl-AMP + H2O <=> 5-(5-Phospho-D-ribosylaminoformimino)-1-(5-phosphoribosyl)-imidazole-4-carboxamide (R04037, EC 3.5.4.19). Catalysed by phosphoribosyl-AMP cyclohydrolase: hisI (FGI33_04300).
Step 4: 5-(5-Phospho-D-ribosylaminoformimino)-1-(5-phosphoribosyl)-imidazole-4-carboxamide <=> N-(5'-Phospho-D-1'-ribulosylformimino)-5-amino-1-(5''-phospho-D-ribosyl)-4-imidazolecarboxamide (R04640, EC 5.3.1.16). Catalysed by phosphoribosyl isomerase A: priA (FGI33_03070).
Step 5: N-(5'-Phospho-D-1'-ribulosylformimino)-5-amino-1-(5''-phospho-D-ribosyl)-4-imidazolecarboxamide <=> D-erythro-1-(Imidazol-4-yl)glycerol 3-phosphate. N-(5'-Phospho-D-1'-ribulosylformimino)-5-amino-1-(5''-phospho-D-ribosyl)-4-imidazolecarboxamide + L-Glutamine <=> D-erythro-1-(Imidazol-4-yl)glycerol 3-phosphate + 1-(5'-Phosphoribosyl)-5-amino-4-imidazolecarboxamide + L-Glutamate (R04558, EC 4.3.2.10). Catalysed by imidazole glycerol-phosphate synthase subunit HisF: hisF (FGI33_04295); imidazole glycerol-phosphate synthase subunit HisH: hisH (FGI33_03065).
Step 6: D-erythro-1-(Imidazol-4-yl)glycerol 3-phosphate <=> 3-(Imidazol-4-yl)-2-oxopropyl phosphate. D-erythro-1-(Imidazol-4-yl)glycerol 3-phosphate <=> 3-(Imidazol-4-yl)-2-oxopropyl phosphate + H2O (R03457, EC 4.2.1.19). Catalysed by imidazoleglycerol-phosphate dehydratase: hisB (FGI33_03060).
Step 7: 3-(Imidazol-4-yl)-2-oxopropyl phosphate <=> L-Histidinol phosphate. L-Histidinol phosphate + 2-Oxoglutarate <=> 3-(Imidazol-4-yl)-2-oxopropyl phosphate + L-Glutamate (R03243, EC 2.6.1.9). Catalysed by histidinol-phosphate aminotransferase: FGI33_05675, FGI33_13305.
Step 8: L-Histidinol phosphate <=> L-Histidinol. L-Histidinol phosphate + H2O <=> L-Histidinol + Orthophosphate (R03013, EC 3.1.3.15). Catalysed by histidinol-phosphatase: FGI33_06685.
Step 9: L-Histidinol <=> L-Histidinal. L-Histidinol + NAD+ <=> L-Histidinal + NADH + H+ (R03012, EC 1.1.1.23). Catalysed by histidinol dehydrogenase: hisD (FGI33_03875).
Step 10: L-Histidinal <=> L-Histidine. L-Histidinal + H2O + NAD+ <=> L-Histidine + NADH + H+ (R01163, EC 1.1.1.23). Catalysed by histidinol dehydrogenase: hisD.

## C5 isoprenoid biosynthesis, non-mevalonate pathway (module M00096, complete in this genome)
Step 1: D-Glyceraldehyde 3-phosphate + Pyruvate <=> 1-Deoxy-D-xylulose 5-phosphate. Pyruvate + D-Glyceraldehyde 3-phosphate <=> 1-Deoxy-D-xylulose 5-phosphate + CO2 (R05636, EC 2.2.1.7). Catalysed by 1-deoxy-D-xylulose-5-phosphate synthase: dxs (FGI33_04850).
Step 2: 1-Deoxy-D-xylulose 5-phosphate <=> 2-C-Methyl-D-erythritol 4-phosphate. 2-C-Methyl-D-erythritol 4-phosphate + NADP+ <=> 1-Deoxy-D-xylulose 5-phosphate + NADPH + H+ (R05688, EC 1.1.1.267). Catalysed by 1-deoxy-D-xylulose-5-phosphate reductoisomerase: FGI33_02305.
Step 3: 2-C-Methyl-D-erythritol 4-phosphate <=> 4-(Cytidine 5'-diphospho)-2-C-methyl-D-erythritol. 2-C-Methyl-D-erythritol 4-phosphate + CTP <=> 4-(Cytidine 5'-diphospho)-2-C-methyl-D-erythritol + Diphosphate (R05633, EC 2.7.7.60). Catalysed by 2-C-methyl-D-erythritol 4-phosphate cytidylyltransferase / 2-C-methyl-D-erythritol 2,4-cyclodiphosphate synthase: FGI33_00850.
Step 4: 4-(Cytidine 5'-diphospho)-2-C-methyl-D-erythritol <=> 2-Phospho-4-(cytidine 5'-diphospho)-2-C-methyl-D-erythritol. 4-(Cytidine 5'-diphospho)-2-C-methyl-D-erythritol + ATP <=> 2-Phospho-4-(cytidine 5'-diphospho)-2-C-methyl-D-erythritol + ADP (R05634, EC 2.7.1.148). Catalysed by 4-diphosphocytidyl-2-C-methyl-D-erythritol kinase: FGI33_01420.
Step 5: 2-Phospho-4-(cytidine 5'-diphospho)-2-C-methyl-D-erythritol <=> 2-C-Methyl-D-erythritol 2,4-cyclodiphosphate. 2-Phospho-4-(cytidine 5'-diphospho)-2-C-methyl-D-erythritol <=> 2-C-Methyl-D-erythritol 2,4-cyclodiphosphate + CMP (R05637, EC 4.6.1.12). Catalysed by 2-C-methyl-D-erythritol 4-phosphate cytidylyltransferase / 2-C-methyl-D-erythritol 2,4-cyclodiphosphate synthase: FGI33_00850.
Step 6: 2-C-Methyl-D-erythritol 2,4-cyclodiphosphate <=> 1-Hydroxy-2-methyl-2-butenyl 4-diphosphate. 2-C-Methyl-D-erythritol 2,4-cyclodiphosphate + 2 Reduced ferredoxin <=> 1-Hydroxy-2-methyl-2-butenyl 4-diphosphate + H2O + 2 Oxidized ferredoxin (R08689, EC 1.17.7.1). Catalysed by (E)-4-hydroxy-3-methylbut-2-enyl-diphosphate synthase: ispG (FGI33_02325). Alternatively: 1-Hydroxy-2-methyl-2-butenyl 4-diphosphate + H2O + Oxidized flavodoxin <=> 2-C-Methyl-D-erythritol 2,4-cyclodiphosphate + Reduced flavodoxin (R10859, EC 1.17.7.3). Catalysed by (E)-4-hydroxy-3-methylbut-2-enyl-diphosphate synthase: ispG.
Step 7: 1-Hydroxy-2-methyl-2-butenyl 4-diphosphate <=> Isopentenyl diphosphate. 1-Hydroxy-2-methyl-2-butenyl 4-diphosphate + 2 Reduced ferredoxin + 2 H+ <=> Isopentenyl diphosphate + 2 Oxidized ferredoxin + H2O (R05884, EC 1.17.7.4). Catalysed by 4-hydroxy-3-methylbut-2-en-1-yl diphosphate reductase: FGI33_02005.
Step 8: Isopentenyl diphosphate <=> Dimethylallyl diphosphate (R01123, EC 5.3.3.2). Catalysed by isopentenyl-diphosphate Delta-isomerase: FGI33_13625.

## Threonine biosynthesis, aspartate => homoserine => threonine (module M00018, complete in this genome)
Step 1: L-Aspartate <=> 4-Phospho-L-aspartate. ATP + L-Aspartate <=> ADP + 4-Phospho-L-aspartate (R00480, EC 2.7.2.4). Catalysed by aspartate kinase: FGI33_08815.
Step 2: 4-Phospho-L-aspartate <=> L-Aspartate 4-semialdehyde. L-Aspartate 4-semialdehyde + Orthophosphate + NADP+ <=> 4-Phospho-L-aspartate + NADPH + H+ (R02291, EC 1.2.1.11). Catalysed by aspartate-semialdehyde dehydrogenase: FGI33_08810.
Step 3: L-Aspartate 4-semialdehyde <=> L-Homoserine. L-Homoserine + NAD+ <=> L-Aspartate 4-semialdehyde + NADH + H+ (R01773, EC 1.1.1.3). Catalysed by homoserine dehydrogenase: FGI33_07530. Alternatively: L-Homoserine + NADP+ <=> L-Aspartate 4-semialdehyde + NADPH + H+ (R01775, EC 1.1.1.3). Catalysed by homoserine dehydrogenase: FGI33_07530.
Step 4: L-Homoserine <=> O-Phospho-L-homoserine. ATP + L-Homoserine <=> ADP + O-Phospho-L-homoserine (R01771, EC 2.7.1.39). Catalysed by homoserine kinase: FGI33_07520.
Step 5: O-Phospho-L-homoserine <=> L-Threonine. O-Phospho-L-homoserine + H2O <=> L-Threonine + Orthophosphate (R01466, EC 4.2.3.1). Catalysed by threonine synthase: FGI33_07525.

## Ornithine-ammonia cycle (module M00978, complete in this genome)
Step 1: Ammonia <=> L-Glutamine. ATP + L-Glutamate + Ammonia <=> ADP + Orthophosphate + L-Glutamine (R00253, EC 6.3.1.2). Catalysed by glutamine synthetase: glnA (FGI33_04970), glnA (FGI33_04980).
Step 2: L-Glutamine <=> Carbamoyl phosphate. 2 ATP + L-Glutamine + HCO3- + H2O <=> 2 ADP + Orthophosphate + L-Glutamate + Carbamoyl phosphate (R00575, EC 6.3.5.5). Catalysed by carbamoyl-phosphate synthase large subunit: carB (FGI33_04230); carbamoyl-phosphate synthase small subunit: carA (FGI33_04225).
Step 3: Carbamoyl phosphate <=> L-Citrulline. Carbamoyl phosphate + L-Ornithine <=> Orthophosphate + L-Citrulline (R01398, EC 2.1.3.3). Catalysed by ornithine carbamoyltransferase: argF (FGI33_03155).
Step 4: L-Citrulline <=> N-(L-Arginino)succinate. ATP + L-Citrulline + L-Aspartate <=> AMP + Diphosphate + N-(L-Arginino)succinate (R01954, EC 6.3.4.5). Catalysed by argininosuccinate synthase: FGI33_03160.
Step 5: N-(L-Arginino)succinate <=> L-Arginine. N-(L-Arginino)succinate <=> Fumarate + L-Arginine (R01086, EC 4.3.2.1). Catalysed by argininosuccinate lyase: argH (FGI33_03165).
Step 6: L-Arginine <=> CO2 + Ammonia. L-Arginine + 2 H2O <=> L-Ornithine + CO2 + 2 Ammonia (R13308, EC 3.5.3.27). Catalysed by arginine dihydrolase: FGI33_10260.

## Pantothenate biosynthesis, valine/L-aspartate => pantothenate (module M00119, complete in this genome)
Step 1: L-Valine <=> 3-Methyl-2-oxobutanoic acid. Reaction R01214 (FGI33_07760), as in step 5 of module M00019.
Step 2: 3-Methyl-2-oxobutanoic acid <=> 2-Dehydropantoate. 5,10-Methylenetetrahydrofolate + 3-Methyl-2-oxobutanoic acid + H2O <=> Tetrahydrofolate + 2-Dehydropantoate (R01226, EC 2.1.2.11). Catalysed by 3-methyl-2-oxobutanoate hydroxymethyltransferase: panB (FGI33_04985).
Step 3: 2-Dehydropantoate <=> (R)-Pantoate. (R)-Pantoate + NADP+ <=> 2-Dehydropantoate + NADPH + H+ (R02472, EC 1.1.1.169). Catalysed by 2-dehydropantoate 2-reductase: FGI33_02380, FGI33_11510.
Step 4: New starting compound: L-Aspartate <=> beta-Alanine. L-Aspartate <=> beta-Alanine + CO2 (R00489, EC 4.1.1.11). Catalysed by aspartate 1-decarboxylase: FGI33_10715.
Step 5: (R)-Pantoate + beta-Alanine <=> Pantothenate. ATP + (R)-Pantoate + beta-Alanine <=> AMP + Diphosphate + Pantothenate (R02473, EC 6.3.2.1). Catalysed by pantoate--beta-alanine ligase: FGI33_09065.

## Leucine biosynthesis, 2-oxoisovalerate => 2-oxoisocaproate (module M00432, complete in this genome)
Step 1: 3-Methyl-2-oxobutanoic acid + Acetyl-CoA <=> alpha-Isopropylmalate. alpha-Isopropylmalate + CoA <=> Acetyl-CoA + 3-Methyl-2-oxobutanoic acid + H2O (R01213, EC 2.3.3.13). Catalysed by 2-isopropylmalate synthase: leuA (FGI33_05355).
Step 2: alpha-Isopropylmalate <=> (2R,3S)-3-Isopropylmalate. alpha-Isopropylmalate <=> 2-Isopropylmaleate + H2O (R03968, EC 4.2.1.33). Catalysed by 3-isopropylmalate/(R)-2-methylmalate dehydratase large subunit: leuC (FGI33_06545); 3-isopropylmalate/(R)-2-methylmalate dehydratase small subunit: leuD (FGI33_06540). Then: (2R,3S)-3-Isopropylmalate <=> 2-Isopropylmaleate + H2O (R04001, EC 4.2.1.33). Catalysed by 3-isopropylmalate/(R)-2-methylmalate dehydratase large subunit: leuC; 3-isopropylmalate/(R)-2-methylmalate dehydratase small subunit: leuD.
Step 3: (2R,3S)-3-Isopropylmalate => 4-Methyl-2-oxopentanoate. (2R,3S)-3-Isopropylmalate + NAD+ <=> (2S)-2-Isopropyl-3-oxosuccinate + NADH + H+ (R04426, EC 1.1.1.85). Catalysed by 3-isopropylmalate dehydrogenase: FGI33_07765. Then: 4-Methyl-2-oxopentanoate + CO2 <=> (2S)-2-Isopropyl-3-oxosuccinate (R01652). Non-enzymatic.

## dTDP-L-Rha biosynthesis, Glc-1P => dTDP-L-Rha (module M00793, complete in this genome)
Step 1: D-Glucose 1-phosphate <=> dTDP-glucose. dTTP + D-Glucose 1-phosphate <=> Diphosphate + dTDP-glucose (R02328, EC 2.7.7.24). Catalysed by glucose-1-phosphate thymidylyltransferase: rfbA (FGI33_08230).
Step 2: dTDP-glucose <=> dTDP-4-oxo-6-deoxy-D-glucose. dTDP-glucose <=> dTDP-4-oxo-6-deoxy-D-glucose + H2O (R06513, EC 4.2.1.46). Catalysed by dTDP-glucose 4,6-dehydratase: rfbB (FGI33_08245).
Step 3: dTDP-4-oxo-6-deoxy-D-glucose <=> dTDP-4-dehydro-beta-L-rhamnose (R06514, EC 5.1.3.13). Catalysed by dTDP-4-dehydrorhamnose 3,5-epimerase: FGI33_08235.
Step 4: dTDP-4-dehydro-beta-L-rhamnose <=> dTDP-L-rhamnose. dTDP-L-rhamnose + NADP+ <=> dTDP-4-dehydro-beta-L-rhamnose + NADPH + H+ (R02777, EC 1.1.1.133). Catalysed by dTDP-4-dehydrorhamnose reductase: rfbD (FGI33_08250).

## C10-C20 isoprenoid biosynthesis, bacteria (module M00364, complete in this genome)
Step 1: Dimethylallyl diphosphate + Isopentenyl diphosphate <=> Geranyl diphosphate. Dimethylallyl diphosphate + Isopentenyl diphosphate <=> Diphosphate + Geranyl diphosphate (R01658, EC 2.5.1.1). Catalysed by geranylgeranyl diphosphate synthase, type I: FGI33_03765; geranylgeranyl diphosphate synthase, type II: FGI33_13630.
Step 2: Geranyl diphosphate + Isopentenyl diphosphate <=> trans,trans-Farnesyl diphosphate. Geranyl diphosphate + Isopentenyl diphosphate <=> Diphosphate + trans,trans-Farnesyl diphosphate (R02003, EC 2.5.1.10). Catalysed by geranylgeranyl diphosphate synthase, type I: FGI33_03765; geranylgeranyl diphosphate synthase, type II: FGI33_13630.
Step 3: trans,trans-Farnesyl diphosphate + Isopentenyl diphosphate <=> Geranylgeranyl diphosphate. trans,trans-Farnesyl diphosphate + Isopentenyl diphosphate <=> Diphosphate + Geranylgeranyl diphosphate (R02061, EC 2.5.1.29). Catalysed by geranylgeranyl diphosphate synthase, type I: FGI33_03765; geranylgeranyl diphosphate synthase, type II: FGI33_13630.

## Cysteine biosynthesis, serine => cysteine (module M00021, complete in this genome)
Step 1: L-Serine <=> O-Acetyl-L-serine. L-Serine + Acetyl-CoA <=> O-Acetyl-L-serine + CoA (R00586, EC 2.3.1.30). Catalysed by serine O-acetyltransferase: cysE (FGI33_10120).
Step 2: O-Acetyl-L-serine + Hydrogen sulfide <=> L-Cysteine. O-Acetyl-L-serine + Hydrogen sulfide <=> L-Cysteine + Acetate (R00897, EC 2.5.1.47). Catalysed by cysteine synthase: cysK (FGI33_10125).

## Heme biosynthesis, plants and bacteria, glutamate => heme (module M00121, partly present)
Step 1: L-Glutamate <=> L-Glutamyl-tRNA(Glu). tRNA(Glu) + L-Glutamate + ATP <=> L-Glutamyl-tRNA(Glu) + Diphosphate + AMP (R05578, EC 6.1.1.17). Catalysed by glutamyl-tRNA synthetase: FGI33_07745.
Step 2: L-Glutamyl-tRNA(Glu) <=> (S)-4-Amino-5-oxopentanoate. L-Glutamyl-tRNA(Glu) + NADPH + H+ <=> (S)-4-Amino-5-oxopentanoate + tRNA(Glu) + NADP+ (R04109, EC 1.2.1.70). Catalysed by glutamyl-tRNA reductase: FGI33_10485.
Step 3: (S)-4-Amino-5-oxopentanoate <=> 5-Aminolevulinate. 5-Aminolevulinate <=> (S)-4-Amino-5-oxopentanoate (R02272, EC 5.4.3.8). Catalysed by glutamate-1-semialdehyde 2,1-aminomutase: FGI33_10420.
Step 4: 5-Aminolevulinate <=> Porphobilinogen. 2 5-Aminolevulinate <=> Porphobilinogen + 2 H2O (R00036, EC 4.2.1.24). Catalysed by porphobilinogen synthase: hemB (FGI33_10425).
Step 5: Porphobilinogen <=> Hydroxymethylbilane. 4 Porphobilinogen + H2O <=> Hydroxymethylbilane + 4 Ammonia (R00084, EC 2.5.1.61). Catalysed by hydroxymethylbilane synthase: hemC (FGI33_10435).
Step 6: Hydroxymethylbilane <=> Uroporphyrinogen III. Hydroxymethylbilane <=> Uroporphyrinogen III + H2O (R03165, EC 4.2.1.75). Catalysed by uroporphyrinogen-III synthase: FGI33_10430.
Step 7: Uroporphyrinogen III <=> Coproporphyrinogen III. Uroporphyrinogen III <=> Coproporphyrinogen III + 4 CO2 (R03197, EC 4.1.1.37). Catalysed by uroporphyrinogen decarboxylase: hemE (FGI33_10480).
Step 8: Coproporphyrinogen III <=> Protoporphyrinogen IX. Reaction R03220 or R06895. No gene is listed for this step.
Step 9: Protoporphyrinogen IX <=> Protoporphyrin. Protoporphyrinogen IX + 3 Oxygen <=> Protoporphyrin + 3 Hydrogen peroxide (R03222, EC 1.3.3.4). Catalysed by protoporphyrinogen/coproporphyrinogen III oxidase: hemG (FGI33_10475).
Step 10: Protoporphyrin <=> Heme. Protoporphyrin + Fe2+ <=> Heme + 2 H+ (R00310, EC 4.98.1.1). Catalysed by protoporphyrin/coproporphyrin ferrochelatase: FGI33_10440.

## Riboflavin biosynthesis, plants and bacteria, GTP => riboflavin/FMN/FAD (module M00125, partly present)
Step 1: GTP <=> 2,5-Diamino-6-(5-phospho-D-ribosylamino)pyrimidin-4(3H)-one. GTP + 4 H2O <=> Formate + 2,5-Diamino-6-(5-phospho-D-ribosylamino)pyrimidin-4(3H)-one + 2 Orthophosphate (R00425, EC 3.5.4.25). Catalysed by 3,4-dihydroxy 2-butanone 4-phosphate synthase / GTP cyclohydrolase II: ribA (FGI33_08490).
Step 2: 2,5-Diamino-6-(5-phospho-D-ribosylamino)pyrimidin-4(3H)-one <=> 5-Amino-6-(5'-phosphoribosylamino)uracil. 2,5-Diamino-6-(5-phospho-D-ribosylamino)pyrimidin-4(3H)-one + H2O <=> 5-Amino-6-(5'-phosphoribosylamino)uracil + Ammonia (R03459, EC 3.5.4.26). Catalysed by diaminohydroxyphosphoribosylaminopyrimidine deaminase / 5-amino-6-(5-phosphoribosylamino)uracil reductase: ribD (FGI33_08480).
Step 3: 5-Amino-6-(5'-phosphoribosylamino)uracil <=> 5-Amino-6-(5'-phospho-D-ribitylamino)uracil. 5-Amino-6-(5'-phospho-D-ribitylamino)uracil + NADP+ <=> 5-Amino-6-(5'-phosphoribosylamino)uracil + NADPH + H+ (R03458, EC 1.1.1.193). Catalysed by diaminohydroxyphosphoribosylaminopyrimidine deaminase / 5-amino-6-(5-phosphoribosylamino)uracil reductase: ribD.
Step 4: 5-Amino-6-(5'-phospho-D-ribitylamino)uracil <=> 5-Amino-6-(1-D-ribitylamino)uracil. Reaction R07280. No gene is listed for this step.
Step 5: New starting compound: D-Ribulose 5-phosphate <=> L-3,4-Dihydroxybutan-2-one 4-phosphate. D-Ribulose 5-phosphate <=> L-3,4-Dihydroxybutan-2-one 4-phosphate + Formate (R07281, EC 4.1.99.12). Catalysed by 3,4-dihydroxy 2-butanone 4-phosphate synthase / GTP cyclohydrolase II: ribA.
Step 6: 5-Amino-6-(1-D-ribitylamino)uracil + L-3,4-Dihydroxybutan-2-one 4-phosphate <=> 6,7-Dimethyl-8-(D-ribityl)lumazine. 5-Amino-6-(1-D-ribitylamino)uracil + L-3,4-Dihydroxybutan-2-one 4-phosphate <=> 6,7-Dimethyl-8-(D-ribityl)lumazine + 2 H2O + Orthophosphate (R04457, EC 2.5.1.78). Catalysed by 6,7-dimethyl-8-ribityllumazine synthase: FGI33_08495.
Step 7: 6,7-Dimethyl-8-(D-ribityl)lumazine <=> Riboflavin. 2 6,7-Dimethyl-8-(D-ribityl)lumazine <=> Riboflavin + 5-Amino-6-(1-D-ribitylamino)uracil (R00066, EC 2.5.1.9). Catalysed by riboflavin synthase: FGI33_08485.
Step 8: Riboflavin <=> FMN. ATP + Riboflavin <=> ADP + FMN (R00549, EC 2.7.1.26). Catalysed by riboflavin kinase / FMN adenylyltransferase: FGI33_02400.
Step 9: FMN <=> FAD. ATP + FMN <=> Diphosphate + FAD (R00161, EC 2.7.7.2). Catalysed by riboflavin kinase / FMN adenylyltransferase: FGI33_02400.

## Lysine biosynthesis, DAP aminotransferase pathway, aspartate => lysine (module M00527, partly present)
Step 1: L-Aspartate <=> 4-Phospho-L-aspartate. Reaction R00480 (FGI33_08815), as in step 1 of module M00018.
Step 2: 4-Phospho-L-aspartate <=> L-Aspartate 4-semialdehyde. Reaction R02291 (FGI33_08810), as in step 2 of module M00018.
Step 3: L-Aspartate 4-semialdehyde <=> (2S,4S)-4-Hydroxy-2,3,4,5-tetrahydrodipicolinate. L-Aspartate 4-semialdehyde + Pyruvate <=> (2S,4S)-4-Hydroxy-2,3,4,5-tetrahydrodipicolinate + H2O (R10147, EC 4.3.3.7). Catalysed by 4-hydroxy-tetrahydrodipicolinate synthase: dapA (FGI33_02965).
Step 4: (2S,4S)-4-Hydroxy-2,3,4,5-tetrahydrodipicolinate <=> 2,3,4,5-Tetrahydrodipicolinate. 2,3,4,5-Tetrahydrodipicolinate + NAD+ + H2O <=> (2S,4S)-4-Hydroxy-2,3,4,5-tetrahydrodipicolinate + NADH + H+ (R04198, EC 1.17.1.8). Catalysed by 4-hydroxy-tetrahydrodipicolinate reductase: FGI33_02940. Alternatively: 2,3,4,5-Tetrahydrodipicolinate + NADP+ + H2O <=> (2S,4S)-4-Hydroxy-2,3,4,5-tetrahydrodipicolinate + NADPH + H+ (R04199, EC 1.17.1.8). Catalysed by 4-hydroxy-tetrahydrodipicolinate reductase: FGI33_02940.
Step 5: 2,3,4,5-Tetrahydrodipicolinate <=> LL-2,6-Diaminoheptanedioate. Reaction R07613. No gene is listed for this step.
Step 6: LL-2,6-Diaminoheptanedioate <=> meso-2,6-Diaminoheptanedioate (R02735, EC 5.1.1.7). Catalysed by diaminopimelate epimerase: FGI33_03035.
Step 7: meso-2,6-Diaminoheptanedioate <=> L-Lysine. meso-2,6-Diaminoheptanedioate <=> L-Lysine + CO2 (R00451, EC 4.1.1.20). Catalysed by diaminopimelate decarboxylase: FGI33_07535.

## Menaquinone biosynthesis, chorismate (+ polyprenyl-PP) => menaquinol (module M00116, partly present)
Step 1: Chorismate <=> Isochorismate (R01717, EC 5.4.4.2). Catalysed by menaquinone-specific isochorismate synthase: FGI33_13985.
Step 2: Isochorismate <=> 2-Succinyl-5-enolpyruvyl-6-hydroxy-3-cyclohexene-1-carboxylate. Isochorismate + 2-Oxoglutarate <=> 2-Succinyl-5-enolpyruvyl-6-hydroxy-3-cyclohexene-1-carboxylate + CO2 (R08165, EC 2.2.1.9). Catalysed by 2-succinyl-5-enolpyruvyl-6-hydroxy-3-cyclohexene-1-carboxylate synthase: menD (FGI33_13965).
Step 3: 2-Succinyl-5-enolpyruvyl-6-hydroxy-3-cyclohexene-1-carboxylate <=> (1R,6R)-6-Hydroxy-2-succinylcyclohexa-2,4-diene-1-carboxylate. Reaction R08166. No gene is listed for this step.
Step 4: (1R,6R)-6-Hydroxy-2-succinylcyclohexa-2,4-diene-1-carboxylate <=> 2-Succinylbenzoate. 2-Succinylbenzoate + H2O <=> (1R,6R)-6-Hydroxy-2-succinylcyclohexa-2,4-diene-1-carboxylate (R04031, EC 4.2.1.113). Catalysed by o-succinylbenzoate synthase: FGI33_10525.
Step 5: 2-Succinylbenzoate <=> 2-Succinylbenzoyl-CoA. ATP + 2-Succinylbenzoate + CoA <=> AMP + Diphosphate + 2-Succinylbenzoyl-CoA (R04030, EC 6.2.1.26). Catalysed by o-succinylbenzoate---CoA ligase: FGI33_10515.
Step 6: 2-Succinylbenzoyl-CoA <=> 1,4-Dihydroxy-2-naphthoyl-CoA. 2-Succinylbenzoyl-CoA <=> 1,4-Dihydroxy-2-naphthoyl-CoA + H2O (R07263, EC 4.1.3.36). Catalysed by naphthoate synthase: FGI33_10520.
Step 7: 1,4-Dihydroxy-2-naphthoyl-CoA <=> 1,4-Dihydroxy-2-naphthoate. Reaction R07262. No gene is listed for this step.
Step 8: 1,4-Dihydroxy-2-naphthoate + all-trans-Polyprenyl diphosphate <=> Demethylmenaquinol. all-trans-Polyprenyl diphosphate + 1,4-Dihydroxy-2-naphthoate <=> Demethylmenaquinol + Diphosphate + CO2 (R10757, EC 2.5.1.74). Catalysed by 1,4-dihydroxy-2-naphthoate polyprenyltransferase: FGI33_13945.
Step 9: Demethylmenaquinol <=> Menaquinol. Demethylmenaquinol + S-Adenosyl-L-methionine <=> Menaquinol + S-Adenosyl-L-homocysteine (R09736, EC 2.1.1.163). Catalysed by demethylmenaquinone methyltransferase / 2-methoxy-6-polyprenyl-1,4-benzoquinol methylase: ubiE (FGI33_13990).

## Shikimate pathway, phosphoenolpyruvate + erythrose-4P => chorismate (module M00022, partly present)
Step 1: Phosphoenolpyruvate + D-Erythrose 4-phosphate <=> 2-Dehydro-3-deoxy-D-arabino-heptonate 7-phosphate. Phosphoenolpyruvate + D-Erythrose 4-phosphate + H2O <=> 2-Dehydro-3-deoxy-D-arabino-heptonate 7-phosphate + Orthophosphate (R01826, EC 2.5.1.54). Catalysed by 3-deoxy-7-phosphoheptulonate synthase: FGI33_03745.
Step 2: 2-Dehydro-3-deoxy-D-arabino-heptonate 7-phosphate <=> 3-Dehydroquinate. 2-Dehydro-3-deoxy-D-arabino-heptonate 7-phosphate <=> 3-Dehydroquinate + Orthophosphate (R03083, EC 4.2.3.4). Catalysed by 3-dehydroquinate synthase: FGI33_04160.
Step 3: 3-Dehydroquinate <=> 3-Dehydroshikimate. 3-Dehydroquinate <=> 3-Dehydroshikimate + H2O (R03084, EC 4.2.1.10). Catalysed by 3-dehydroquinate dehydratase II: FGI33_04170.
Step 4: 3-Dehydroshikimate <=> Shikimate. Reaction R02413. No gene is listed for this step.
Step 5: Shikimate <=> Shikimate 3-phosphate. ATP + Shikimate <=> ADP + Shikimate 3-phosphate (R02412, EC 2.7.1.71). Catalysed by shikimate kinase: FGI33_04155.
Step 6: Shikimate 3-phosphate <=> 5-O-(1-Carboxyvinyl)-3-phosphoshikimate. Phosphoenolpyruvate + Shikimate 3-phosphate <=> Orthophosphate + 5-O-(1-Carboxyvinyl)-3-phosphoshikimate (R03460, EC 2.5.1.19). Catalysed by 3-phosphoshikimate 1-carboxyvinyltransferase: aroA (FGI33_06675).
Step 7: 5-O-(1-Carboxyvinyl)-3-phosphoshikimate <=> Chorismate. 5-O-(1-Carboxyvinyl)-3-phosphoshikimate <=> Chorismate + Orthophosphate (R01714, EC 4.2.3.5). Catalysed by chorismate synthase: aroC (FGI33_04150).

## Tryptophan biosynthesis, chorismate => tryptophan (module M00023, partly present)
Step 1: Chorismate <=> Anthranilate. Chorismate + Ammonia <=> Anthranilate + Pyruvate + H2O (R00985, EC 4.1.3.27). Catalysed by anthranilate synthase component I: FGI33_04305. Alternatively: Chorismate + L-Glutamine <=> Anthranilate + Pyruvate + L-Glutamate (R00986, EC 4.1.3.27). Catalysed by anthranilate synthase component I: FGI33_04305.
Step 2: Anthranilate <=> N-(5-Phospho-D-ribosyl)anthranilate. N-(5-Phospho-D-ribosyl)anthranilate + Diphosphate <=> Anthranilate + 5-Phospho-alpha-D-ribose 1-diphosphate (R01073, EC 2.4.2.18). Catalysed by anthranilate phosphoribosyltransferase: trpD (FGI33_03955).
Step 3: N-(5-Phospho-D-ribosyl)anthranilate <=> 1-(2-Carboxyphenylamino)-1-deoxy-D-ribulose 5-phosphate (R03509, EC 5.3.1.24). Catalysed by phosphoribosyl isomerase A: priA.
Step 4: 1-(2-Carboxyphenylamino)-1-deoxy-D-ribulose 5-phosphate <=> Indoleglycerol phosphate. 1-(2-Carboxyphenylamino)-1-deoxy-D-ribulose 5-phosphate <=> Indoleglycerol phosphate + CO2 + H2O (R03508, EC 4.1.1.48). Catalysed by indole-3-glycerol phosphate synthase: trpC (FGI33_04320).
Step 5: Indoleglycerol phosphate <=> L-Tryptophan. L-Serine + Indoleglycerol phosphate <=> L-Tryptophan + D-Glyceraldehyde 3-phosphate + H2O (R02722, EC 4.2.1.20). Catalysed by tryptophan synthase alpha chain: FGI33_04330; tryptophan synthase beta chain: trpB (FGI33_04325).

## Trehalose biosynthesis, D-glucose-1P => trehalose (module M00565, partly present)
Step 1: D-Glucose 1-phosphate <=> ADP-glucose. ATP + D-Glucose 1-phosphate <=> Diphosphate + ADP-glucose (R00948, EC 2.7.7.27). Catalysed by glucose-1-phosphate adenylyltransferase: FGI33_04550.
Step 2: ADP-glucose <=> Amylose. Reaction R02421. No gene is listed for this step.
Step 3: Amylose <=> Starch (R02110, EC 2.4.1.18). Catalysed by 1,4-alpha-glucan branching enzyme: glgB (FGI33_06265).
Step 4: Starch <=> Maltodextrin. Starch + n H2O <=> (n+1) Maltodextrin (R11261, EC 3.2.1.68). Catalysed by isoamylase: glgX (FGI33_09545).
Step 5: Maltodextrin <=> 1-alpha-D-[(1->4)-alpha-D-Glucosyl](n-1)-alpha-D-glucopyranoside (R01824, EC 5.4.99.15). Catalysed by (1->4)-alpha-D-glucan 1-alpha-D-glucosylmutase: treY (FGI33_06090).
Step 6: 1-alpha-D-[(1->4)-alpha-D-Glucosyl](n-1)-alpha-D-glucopyranoside <=> alpha,alpha-Trehalose. 1-alpha-D-[(1->4)-alpha-D-Glucosyl](n-1)-alpha-D-glucopyranoside + H2O <=> alpha,alpha-Trehalose + Maltodextrin (R11256, EC 3.2.1.141). Catalysed by maltooligosyltrehalose trehalohydrolase: treZ (FGI33_06095).

## Phenylalanine biosynthesis, chorismate => phenylpyruvate => phenylalanine (module M00024, partly present)
Step 1: Chorismate <=> Prephenate (R01715, EC 5.4.99.5). Catalysed by chorismate mutase: FGI33_09840; chorismate mutase: aroQ (FGI33_12050).
Step 2: Prephenate <=> Phenylpyruvate. Prephenate <=> Phenylpyruvate + H2O + CO2 (R01373, EC 4.2.1.51). Catalysed by prephenate dehydratase: pheA (FGI33_10815).
Step 3: Phenylpyruvate <=> L-Phenylalanine. L-Phenylalanine + 2-Oxoglutarate <=> Phenylpyruvate + L-Glutamate (R00694, EC 2.6.1.1, 2.6.1.9). Catalysed by aspartate aminotransferase: FGI33_14095; histidinol-phosphate aminotransferase: FGI33_05675, FGI33_13305.

## Further reactions
- OPC8-CoA <=> trans-2-Enoyl-OPC8-CoA. OPC8-CoA + FAD <=> trans-2-Enoyl-OPC8-CoA + FADH2 (R07888, EC 1.3.3.6). Catalysed by acyl-CoA oxidase: FGI33_09285.
- 3-Oxo-OPC8-CoA <=> OPC6-CoA. OPC6-CoA + Acetyl-CoA <=> CoA + 3-Oxo-OPC8-CoA (R07891, EC 2.3.1.16). Catalysed by acetyl-CoA acyltransferase: FGI33_04840.
- OPC6-CoA <=> trans-2-Enoyl-OPC6-CoA. OPC6-CoA + FAD <=> trans-2-Enoyl-OPC6-CoA + FADH2 (R07892, EC 1.3.3.6). Catalysed by acyl-CoA oxidase: FGI33_09285.
- 3-Oxo-OPC6-CoA <=> OPC4-CoA. OPC4-CoA + Acetyl-CoA <=> CoA + 3-Oxo-OPC6-CoA (R07895, EC 2.3.1.16). Catalysed by acetyl-CoA acyltransferase: FGI33_04840.
- OPC4-CoA <=> trans-2-Enoyl-OPC4-CoA. OPC4-CoA + FAD <=> trans-2-Enoyl-OPC4-CoA + FADH2 (R07896, EC 1.3.3.6). Catalysed by acyl-CoA oxidase: FGI33_09285.
- 3-Oxo-OPC4-CoA <=> (+)-7-Isojasmonic acid CoA. (+)-7-Isojasmonic acid CoA + Acetyl-CoA <=> CoA + 3-Oxo-OPC4-CoA (R07899, EC 2.3.1.16). Catalysed by acetyl-CoA acyltransferase: FGI33_04840.
- Acetyl-CoA <=> Acetoacetyl-CoA. 2 Acetyl-CoA <=> CoA + Acetoacetyl-CoA (R00238, EC 2.3.1.16). Catalysed by acetyl-CoA acyltransferase: FGI33_04840.
- 2-Phosphoglycolate <=> Glycolate. 2-Phosphoglycolate + H2O <=> Glycolate + Orthophosphate (R01334, EC 3.1.3.18). Catalysed by phosphoglycolate phosphatase: FGI33_13735, FGI33_13905.
- Glycolate + Oxygen <=> Glyoxylate + Hydrogen peroxide (R00475, EC 1.1.3.15). Catalysed by glycolate dehydrogenase FAD-linked subunit: FGI33_02780.
- Hydrogen peroxide <=> Oxygen. 2 Hydrogen peroxide <=> Oxygen + 2 H2O (R00009, EC 1.11.1.6). Catalysed by catalase: FGI33_09680.
- Glyoxylate + L-Glutamate <=> 2-Oxoglutarate + Glycine. Glycine + 2-Oxoglutarate <=> Glyoxylate + L-Glutamate (R00372, EC 2.6.1.-). Catalysed by 2-aminoadipate transaminase: FGI33_13185.
- Glycine <=> L-Serine. 5,10-Methylenetetrahydrofolate + Glycine + H2O <=> Tetrahydrofolate + L-Serine (R00945, EC 2.1.2.1). Catalysed by glycine hydroxymethyltransferase: FGI33_00685.
- Glycine <=> Ammonia. Glycine + Tetrahydrofolate + NAD+ <=> 5,10-Methylenetetrahydrofolate + Ammonia + CO2 + NADH + H+ (R01221, EC 1.4.1.27). Catalysed by glycine cleavage system P protein (glycine dehydrogenase): gcvP (FGI33_02155); dihydrolipoyl dehydrogenase: lpdA (FGI33_04940); glycine cleavage system T protein (aminomethyltransferase): gcvT (FGI33_02145); glycine cleavage system H protein: gcvH (FGI33_02150).
- 2-Methoxy-6-all-trans-polyprenyl-1,4-benzoquinol <=> 5-Methoxy-2-methyl-3-(all-trans-polyprenyl)benzene-1,4-diol. S-Adenosyl-L-methionine + 2-Methoxy-6-all-trans-polyprenyl-1,4-benzoquinol <=> S-Adenosyl-L-homocysteine + 5-Methoxy-2-methyl-3-(all-trans-polyprenyl)benzene-1,4-diol (R09737, EC 2.1.1.201). Catalysed by demethylmenaquinone methyltransferase / 2-methoxy-6-polyprenyl-1,4-benzoquinol methylase: ubiE.
- D-Fructose 6-phosphate <=> D-Mannose 6-phosphate. D-Mannose 6-phosphate <=> D-Fructose 6-phosphate (R00772, EC 5.3.1.8). Catalysed by mannose-6-phosphate isomerase: manA (FGI33_08160).
- D-Mannose 6-phosphate <=> D-Mannose 1-phosphate (R01818, EC 5.4.2.8). Catalysed by phosphomannomutase: FGI33_08125, FGI33_08355.
- D-Mannose 1-phosphate <=> GDP-mannose. GTP + D-Mannose 1-phosphate <=> Diphosphate + GDP-mannose (R00885, EC 2.7.7.13). Catalysed by mannose-1-phosphate guanylyltransferase: FGI33_08425.
- Anthraniloyl-CoA <=> 2-Methylquinolin-4-ol. Anthraniloyl-CoA + 2 Malonyl-CoA <=> 2-Methylquinolin-4-ol + 3 CO2 + 3 CoA (R12049, EC 2.3.1.-). Catalysed by acyl carrier protein: FGI33_05075.
- Indoleglycerol phosphate <=> Indole. Indoleglycerol phosphate <=> Indole + D-Glyceraldehyde 3-phosphate (R02340, EC 4.2.1.20). Catalysed by tryptophan synthase alpha chain: FGI33_04330; tryptophan synthase beta chain: trpB.
- L-Methionine <=> S-Adenosyl-L-methionine. Orthophosphate + Diphosphate + S-Adenosyl-L-methionine <=> ATP + L-Methionine + H2O (R00177, EC 2.5.1.6). Catalysed by S-adenosylmethionine synthetase: FGI33_04255.
- Acetyl-CoA + Oxaloacetate <=> Citrate. Citrate + CoA <=> Acetyl-CoA + H2O + Oxaloacetate (R00351, EC 2.3.3.1). Catalysed by citrate synthase: FGI33_01400, FGI33_02245.
- Citrate <=> cis-Aconitate. Citrate <=> cis-Aconitate + H2O (R01325, EC 4.2.1.3). Catalysed by aconitate hydratase: acnA (FGI33_04855).
- cis-Aconitate <=> Isocitrate. Isocitrate <=> cis-Aconitate + H2O (R01900, EC 4.2.1.3). Catalysed by aconitate hydratase: acnA.
- L-Arogenate <=> L-Phenylalanine. L-Arogenate <=> L-Phenylalanine + H2O + CO2 (R00691, EC 4.2.1.51). Catalysed by prephenate dehydratase: pheA.
- Cadaverine => N-Hydroxycadaverine. Cadaverine + FADH2 + Oxygen <=> N-Hydroxycadaverine + FAD + H2O (R13598, EC 1.14.13.-). Catalysed by putrescine/cadaverine/1,3-diaminopropane N-hydroxylase: FGI33_02645.
- trans,trans-Farnesyl diphosphate <=> di-trans,poly-cis-Undecaprenyl diphosphate. trans,trans-Farnesyl diphosphate + 8 Isopentenyl diphosphate <=> di-trans,poly-cis-Undecaprenyl diphosphate + 8 Diphosphate (R06447, EC 2.5.1.31). Catalysed by undecaprenyl diphosphate synthase: FGI33_05340.
- Acyl-carrier protein + Malonyl-CoA <=> Malonyl-[acyl-carrier protein]. Malonyl-CoA + Acyl-carrier protein <=> CoA + Malonyl-[acyl-carrier protein] (R01626, EC 2.3.1.39). Catalysed by [acyl-carrier-protein] S-malonyltransferase: FGI33_05065.
- Acetyl-CoA <=> Malonyl-CoA. ATP + Acetyl-CoA + HCO3- <=> ADP + Orthophosphate + Malonyl-CoA (R00742, EC 6.4.1.2). Catalysed by acetyl-CoA/propionyl-CoA/long-chain acyl-CoA carboxylase, biotin carboxylase, biotin carboxyl carrier protein: FGI33_08340.
- Acetaldehyde <=> Acetate. Acetaldehyde + NAD+ + H2O <=> Acetate + NADH + H+ (R00710, EC 1.2.1.3). Catalysed by aldehyde dehydrogenase (NAD+): FGI33_12100.
- Acetate <=> Acetyl-CoA. ATP + Acetate + CoA <=> AMP + Diphosphate + Acetyl-CoA (R00235, EC 6.2.1.1). Catalysed by acetyl-CoA synthetase: FGI33_03450, acs (FGI33_04200), acs (FGI33_08715).
- Propanoyl-CoA + Acetyl-CoA <=> 2-Methylacetoacetyl-CoA. Propanoyl-CoA + Acetyl-CoA <=> CoA + 2-Methylacetoacetyl-CoA (R00927, EC 2.3.1.16). Catalysed by acetyl-CoA acyltransferase: FGI33_04840.
- cis-beta-D-Glucosyl-2-hydroxycinnamate <=> cis-2-Hydroxycinnamate. cis-beta-D-Glucosyl-2-hydroxycinnamate + H2O <=> cis-2-Hydroxycinnamate + D-Glucose (R04998, EC 3.2.1.21). Catalysed by beta-glucosidase: FGI33_08090, FGI33_08580; beta-glucosidase: FGI33_01905, FGI33_08920.
